# Cardiolipin Biosynthesis CL(a-13:0/a-15:0/a-21:0/22:0) (SMP0360014)

Organism: Homo sapiens
Category: Metabolite Pathway / Metabolic

## Reactions among these elements
1. Dihydroxyacetone phosphate + NADH => Glycerol 3-phosphate + NAD; catalysed by Glycerol-3-phosphate dehydrogenase [NAD(+)], cytoplasmic (GPD1)
2. Anteisotridecanoyl-CoA + Glycerol 3-phosphate => Coenzyme A + LysoPA(a-13:0/0:0); catalysed by Glycerol-3-phosphate acyltransferase (GPAM)
3. LysoPA(a-13:0/0:0) + Anteisopentadecanoyl-CoA => PA(a-13:0/a-15:0) + Coenzyme A; catalysed by 1-Acyl-sn-glycerol-3-phosphate acyltransferase epsilon (AGPAT5)
4. Cytidine triphosphate + PA(a-13:0/a-15:0) => Pyrophosphate + CDP-DG(a-13:0/a-15:0); catalysed by Phosphatidate cytidylyltransferase 2 (CDS2)
5. CDP-DG(a-13:0/a-15:0) + Glycerol 3-phosphate => PGP(a-13:0/a-15:0) + Cytidine monophosphate; catalysed by CDP-diacylglycerol--glycerol-3-phosphate 3-phosphatidyltransferase, mitochondrial (PGS1)

## Proteins
Glycerol-3-phosphate dehydrogenase [NAD(+)], cytoplasmic (GPD1, P21695); 1-Acyl-sn-glycerol-3-phosphate acyltransferase epsilon (AGPAT5, Q9NUQ2); Phosphatidate cytidylyltransferase 2 (CDS2, O95674); CDP-diacylglycerol--glycerol-3-phosphate 3-phosphatidyltransferase, mitochondrial (PGS1, Q32NB8); Phosphatidylglycerophosphatase and protein-tyrosine phosphatase 1 (PTPMT1, Q8WUK0); Cardiolipin synthase (CRLS1, Q9UJA2); Glycerol-3-phosphate acyltransferase

## Genes in the diagram
GPAM

## Metabolites
Anteisopentadecanoyl-CoA; Anteisotridecanoyl-CoA; CDP-DG(a-13:0/a-15:0); Coenzyme A; Cytidine monophosphate; Cytidine triphosphate; Dihydroxyacetone phosphate; Glycerol 3-phosphate; Hydrogen Ion; LysoPA(a-13:0/0:0); NAD; NADH; PA(a-13:0/a-15:0); PG(16:0/16:0); PGP(a-13:0/a-15:0); Phosphate; Pyrophosphate; Water

## Summary
Cardiolipin (CL) is an important component of the inner mitochondrial membrane where it constitutes about 20% of the total lipid composition. It is essential for the optimal function of numerous enzymes that are involved in mitochondrial energy metabolism (Wikipedia). Cardiolipin biosynthesis occurs mainly in the mitochondria, but there also exists an alternative synthesis route for CDP-diacylglycerol that takes place in the endoplasmic reticulum. This second route may supplement this pathway. All membrane-localized enzymes are coloured dark green in the image. First, dihydroxyacetone phosphate (or glycerone phosphate) from glycolysis is used by the cytosolic enzyme glycerol-3-phosphate dehydrogenase [NAD(+)] to synthesize sn-glycerol 3-phosphate. Second, the mitochondrial outer membrane enzyme glycerol-3-phosphate acyltransferase esterifies an acyl-group to the sn-1 position of sn-glycerol 3-phosphate to form 1-acyl-sn-glycerol 3-phosphate (lysophosphatidic acid or LPA). Third, the enzyme 1-acyl-sn-glycerol-3-phosphate acyltransferase converts LPA into phosphatidic acid (PA or 1,2-diacyl-sn-glycerol 3-phosphate) by esterifying an acyl-group to the sn-2 position of the glycerol backbone. PA is then transferred to the inner mitochondrial membrane to continue cardiolipin synthesis. Fourth, magnesium-dependent phosphatidate cytidylyltransferase catalyzes the conversion of PA into CDP-diacylglycerol. Fifth, CDP-diacylglycerol--glycerol-3-phosphate 3-phosphatidyltransferase synthesizes phosphatidylglycerophosphate (PGP). Sixth, phosphatidylglycerophosphatase and protein-tyrosine phosphatase dephosphorylates PGP to form phosphatidylglycerol (PG). Last, cardiolipin synthase catalyzes the synthesis of cardiolipin by transferring a phosphatidyl group from a second CDP-diacylglycerol to PG. It requires a divalent metal cation cofactor.

## References
PMID 16678169, PMID 21173190, PMID 22409430, PMID 16460752, PMID 24549054, PMID 7772607, PMID 14702039, PMID 17974005